Organism: Saccharomyces cerevisiae
Category: Metabolic

Description:
The biosynthesis of cardiolipin (CL) begins in the endoplasmic reticulum. Glycerone phosphate interacts with an NADPH resulting in the release of NADP and glycerol 3-phosphate. Glycerol 3-phosphate reacts with glycerol-3-phosphate O-acyltransferase resulting in the release of 1-acyl-sn-glycerol 3-phosphate (lysophosphatidic acid or LysoPA). The resulting compound reacts with an acyl-CoA via lysophosphatidate acyltransferase, resulting in the release of a phosphatidic acid (PA or 1,2-diacyl-sn-glycerol 3-phosphate). Phosphatidic acid is transported to the mitochondrial outer membrane. Once in, it gets transported into the mitochondrial inner membrane. The phosphatidic acid reacts with cytidine triphosphate through a phosphatidate cytidyltransferase resulting in the release of a CDP-diacylglycerol (CDP-DG). The resulting compound reacts with a glycerol 3-phosphate through a CDP-diacylglycerol-glycerol-3-phosphate 3-phosphatidyltransferase resulting in the release of cytidine monophosphate and phosphatidylglycerophosphate (PGP). PGP reacts with phosphatidylglycerophosphatase GEP4 resulting in the release of phosphatidylglycerol (PG). PG reacts with a CDP-DG through a cardiolipin synthase resulting in the release of CL and cytidine monophosphate. Cardiolipin remodelling begins with the removal of an acyl chain to form 1-monolysocardiolipin (1-MLCL) via the lipase Cld1p. This is followed by the enzyme Taz1p transferring an acyl chain from a phospholipid (e.g. phosphatidylcholine) to reform cardiolipin.

Steps:
1. Hydrogen Ion + Glycerone phosphate + NADPH => NADP + Glycerol 3-phosphate
2. (2E)-Hexadecenoyl-CoA + Glycerol 3-phosphate => Coenzyme A + 1-palmitoylglycerol 3-phosphate; catalysed by Glycerol-3-phosphate O-acyltransferase (GPT2, SCT1)
3. Palmityl-CoA + 1-palmitoylglycerol 3-phosphate => Coenzyme A + PA(15:0/15:1(9Z)); catalysed by oleoyl-CoA: lysophosphatidate acyltransferase (LOA1, ALE1, TGL4, SLC1, TGL5)
4. Transport: PA(15:0/15:1(9Z)) [Mitochondrial Outer Membrane] => PA(15:0/15:1(9Z)) [Inner Membrane]; transporter: Ups1/Mdm35p heterodimer (UPS1, MDM35)
5. Transport: PA(15:0/15:1(9Z)) [Endoplasmic Reticulum] => PA(15:0/15:1(9Z)) [Mitochondrial Outer Membrane]; transporter: ERMES COMPLEX (MMM1, MDM12, MDM10, MDM34)
6. PA(15:0/15:1(9Z)) + Cytidine triphosphate + Hydrogen Ion => CDP-DG(15:0/15:1(9Z)) + Pyrophosphate; catalysed by Phosphatidate cytidylyltransferase (CDS1, TAM41); EC 2.7.7.41
7. CDP-DG(15:0/15:1(9Z)) + Glycerol 3-phosphate => PGP(15:0/15:1(9Z)) + Cytidine monophosphate + Hydrogen Ion; catalysed by CDP-diacylglycerol--glycerol-3-phosphate 3-phosphatidyltransferase (PGS1); EC 2.7.8.5
8. PGP(15:0/15:1(9Z)) + Water => PG(15:0/15:1(9Z)) + Phosphate; catalysed by Phosphatidylglycerophosphatase GEP4, mitochondrial (GEP4); EC 3.1.3.27
9. PG(15:0/15:1(9Z)) + CDP-DG(20:0/20:1(13Z)) => Cytidine monophosphate + Hydrogen Ion + CL(15:0/15:1(9Z)/20:0/20:1(13Z)); catalysed by Cardiolipin synthase (CMP-forming) (CRD1); EC 2.7.8.41
10. CL(15:0/15:1(9Z)/20:0/20:1(13Z)) => CL(15:0/15:1(9Z)/20:0/20:1(13Z)) (the change is not specified)
11. CL(15:0/15:1(9Z)/20:0/20:1(13Z)) => 1-MLCL(0:0/16:0/16:0/16:0); catalysed by lipase Cldp1 (CENPK1137D_3078)
12. 1-MLCL(0:0/16:0/16:0/16:0) => 2-MLCL(16:0/16:0/16:0/0:0)
13. 2-MLCL(16:0/16:0/16:0/0:0) => 2-MLCL(16:0/16:0/16:0/0:0) (the change is not specified)
14. 2-MLCL(16:0/16:0/16:0/0:0) => CL(15:0/15:1(9Z)/20:0/20:1(13Z)); catalysed by transacylase Taz1p (CENPK1137D_1833)

Proteins:
Glycerol-3-phosphate O-acyltransferase 2 (GPT2, P36148); Glycerol-3-phosphate O-acyltransferase 1 (SCT1, P32784); acyl-CoA:lyso-phospholipid acyltransferase (ALE1, Q08548); Probable 1-acyl-sn-glycerol-3-phosphate acyltransferase (SLC1, P33333); Lipase 4 (TGL4, P36165); Lysophosphatidic acid:oleoyl-CoA acyltransferase 1 (LOA1, Q06508); Lipase 5 (TGL5, Q12043); CDP-diacylglycerol--glycerol-3-phosphate 3-phosphatidyltransferase (PGS1, P25578); Phosphatidate cytidylyltransferase, mitochondrial (TAM41, P53230); Phosphatidylglycerophosphatase GEP4, mitochondrial (GEP4, P38812); Protein UPS1, mitochondrial (UPS1, Q05776); Mitochondrial distribution and morphology protein 34 (MDM34, P53083); Phosphatidate cytidylyltransferase (CDS1, P38221); Mitochondrial distribution and morphology protein 35 (MDM35, O60200); Maintenance of mitochondrial morphology protein 1 (MMM1, P41800); Mitochondrial distribution and morphology protein 10 (MDM10, P18409); Mitochondrial distribution and morphology protein 12 (MDM12, Q92328); Cardiolipin synthase (CMP-forming) (CRD1, Q07560); lipase Cldp1 (CENPK1137D_3078, N1P9W4); transacylase Taz1p (CENPK1137D_1833, N1NWI7)

Metabolites:
(2E)-Hexadecenoyl-CoA; 1-MLCL(0:0/16:0/16:0/16:0); 1-palmitoylglycerol 3-phosphate; 2-MLCL(16:0/16:0/16:0/0:0); CDP-DG(15:0/15:1(9Z)); CDP-DG(20:0/20:1(13Z)); CL(15:0/15:1(9Z)/20:0/20:1(13Z)); Coenzyme A; Cytidine monophosphate; Cytidine triphosphate; Glycerol 3-phosphate; Glycerone phosphate; Hydrogen Ion; NADP; NADPH; PA(15:0/15:1(9Z)); PG(15:0/15:1(9Z)); PGP(15:0/15:1(9Z)); Palmityl-CoA; Phosphate; Pyrophosphate; Water

Pathway: Cardiolipin Biosynthesis CL(15:0/15:1(9Z)/20:0/20:1(13Z)) (SMP0010865, PW011723)